One subsystem of Hyphomicrobium-nitrativorans (paromita98/RECONSTRUCTION-OF-GENOME-SCALE-METABOLIC-MODEL), a genome-scale metabolic model of Hyphomicrobium nitrativorans: 9 reactions.

1. 4-Hydroxybenzoate:CoA ligase (AMP-forming), EC 6.2.1.27
   ATP + CoA + 4-Hydroxybenzoate => AMP + PPi + 4-Hydroxybenzoyl-CoA  (cytosol)
   KEGG R01300; MetaNetX MNXR96224

2. 4-Coumarate:CoA ligase (AMP-forming), EC 6.2.1.12
   ATP + CoA + 4-Coumarate => H+ + AMP + PPi + 4-Coumaroyl-CoA  (cytosol)
   KEGG R01616; MetaNetX MNXR94998

3. Caffeate:CoA ligase (AMP-forming), EC 6.2.1.12
   ATP + CoA + Caffeate => H+ + AMP + PPi + Caffeoyl-CoA  (cytosol)
   KEGG R01943; MetaNetX MNXR96446

4. Ferulate:CoA ligase (AMP-forming), EC 6.2.1.34
   ATP + CoA + Ferulate => H+ + AMP + PPi + Feruloyl-CoA  (cytosol)
   KEGG R02194; MetaNetX MNXR99582

5. Sinapate:CoA ligase (AMP-forming), EC 6.2.1.12
   ATP + CoA + Sinapate => H+ + AMP + PPi + Sinapoyl-CoA  (cytosol)
   KEGG R02221; MetaNetX MNXR107386

6. trans-Cinnamate:CoA ligase (AMP-forming), EC 6.2.1.12
   ATP + CoA + (E)-Cinnamate => H+ + AMP + PPi + Cinnamoyl-CoA  (cytosol)
   KEGG R02255; MetaNetX MNXR107411

7. vanillin:NAD oxidoreductase, EC 1.2.1.67
   H2O + NAD + Vanillin => 2 H+ + NADH + Vanillate  (cytosol)
   KEGG R05699; MetaNetX MNXR105208

8. 4-coumarate:CoA ligase (AMP-forming), EC 6.2.1.12
   ATP + CoA + 5-Hydroxyferulate => AMP + PPi + 5-Hydroxyferuloyl-CoA  (cytosol)
   KEGG R06583; MetaNetX MNXR110369

9. Vanillin: NAD oxidoreductase (34dhbald), EC 1.2.1.67
   H2O + NAD + Protocatechualdehyde <=> H+ + NADH + Protocatechuate  (cytosol)

Subsystem: 4-coumarate degradation (anaerobic)